Alanine, aspartate and glutamate metabolism in Limosilactobacillus reuteri
Subsystem of Lactobacillus reuteri strain 107e (Tjmoutinho/Lactobacillus), a genome-scale metabolic model of Limosilactobacillus reuteri. It holds 10 reactions and 10 genes.
The model file names no subsystems; reactions are grouped by the subsystem or pathway that their identifiers have in BiGG, VMH, KEGG or MetaCyc, so a group may be only a fragment of its pathway.

- H2O + NADP + 4-Oxobutanoate → NADPH + Succinate + 2 H+ in the cytosol. Succinate-semialdehyde:NADP+ oxidoreductase (EC 1.2.1.16, 1.2.1.79), encoded by 1598_._336_._peg_._2144 or 1598_._336_._peg_._2145.
- ATP + NH3 + L-Aspartate → PPi + AMP + 2 H+ + L-Asparagine in the cytosol. L-Aspartate:ammonia ligase (AMP-forming) (EC 6.3.1.1, 6.3.5.4), encoded by 1598_._336_._peg_._1771.
- H2O + NAD + 4-Oxobutanoate → NADH + Succinate + 2 H+ in the cytosol. Succinate-semialdehyde:NAD+ oxidoreductase (EC 1.2.1.16, 1.2.1.24), encoded by 1598_._336_._peg_._2144 or 1598_._336_._peg_._2145.
- H2O + 2 ATP + CO2 + NH3 ⇌ 2 ADP + Phosphate + 3 H+ + Carbamoylphosphate in the cytosol. Carbon-dioxide:ammonia ligase (ADP-forming,carbamate-phosphorylating) (EC 6.3.4.16, 6.3.4.16-), encoded by 1598_._336_._peg_._189.
- 2-Oxoglutarate + L-Aspartate ⇌ L-Glutamate + Oxaloacetate in the cytosol. L-Aspartate:2-oxoglutarate aminotransferase (EC 2.6.1.1), encoded by 1598_._336_._peg_._1076.
- ATP + NH3 + L-Glutamate → ADP + Phosphate + L-Glutamine + H+ in the cytosol. L-Glutamate:ammonia ligase (ADP-forming) (EC 6.3.1.2), encoded by 1598_._336_._peg_._2287.
- H2O + L-Glutamine → NH3 + L-Glutamate in the cytosol. L-Glutamine amidohydrolase (EC 3.5.1.2, 3.5.1.38, 6.3.5.4), encoded by 1598_._336_._peg_._2340.
- L-Glutamate + H+ → CO2 + GABA in the cytosol. L-glutamate 1-carboxy-lyase (4-aminobutanoate-forming) (EC 4.1.1.15), encoded by 1598_._336_._peg_._1927.
- ATP + L-Aspartate + Citrulline ⇌ PPi + AMP + 2 H+ + L-Argininosuccinate in the cytosol. L-Citrulline:L-aspartate ligase (AMP-forming) (EC 6.3.4.5), encoded by 1598_._336_._peg_._1859.
- L-Argininosuccinate ⇌ L-Arginine + Fumarate in the cytosol. 2-(Nomega-L-arginino)succinate arginine-lyase (fumarate-forming) (EC 4.3.2.1), encoded by 1598_._336_._peg_._1860.

Genes: 1598_._336_._peg_._2144, 1598_._336_._peg_._2145, 1598_._336_._peg_._1860, 1598_._336_._peg_._1771, 1598_._336_._peg_._2287, 1598_._336_._peg_._189, 1598_._336_._peg_._2340, 1598_._336_._peg_._1076, 1598_._336_._peg_._1927, 1598_._336_._peg_._1859